One subsystem of YL44 (AGStecher/OMM12-Resource), a genome-scale metabolic model of Akkermansia muciniphila: 26 reactions and 10 genes.

- NAD + L-Malate <=> H+ + NADH + Oxaloacetate in the cytosol. (S)-malate:NAD+ oxidoreductase (EC 1.1.1.37), encoded by QQR33525_1.
- H2O + Acetyl-CoA + Oxaloacetate => H+ + CoA + Citrate in the cytosol. acetyl-CoA:oxaloacetate C-acetyltransferase (thioester-hydrolysing) (EC 2.3.3.3, 2.3.3.16, 2.3.3.1, 4.1.3.7), encoded by QQR33648_1.
- Citrate <=> Isocitrate in the cytosol. citrate hydroxymutase (EC 4.2.1.3, 4.2.1.4), encoded by QQR33057_1.
- NADP + Isocitrate => CO2 + 2-Oxoglutarate + NADPH in the cytosol. Isocitrate:NADP+ oxidoreductase (decarboxylating) (EC 1.1.1.42), encoded by QQR33970_1.
- H+ + CO2 + Succinyl-CoA + 2 Reducedferredoxin <=> 2-Oxoglutarate + CoA + 2 Oxidizedferredoxin in the cytosol. 2-oxoglutarate synthase (EC 1.2.7.3, 1.2.7.9), no gene assigned.
- NADP + Isocitrate <=> H+ + NADPH + Oxalosuccinate in the cytosol. Isocitrate:NADP+ oxidoreductase (decarboxylating) (EC 1.1.1.42), encoded by QQR33970_1.
- H+ + Oxalosuccinate => CO2 + 2-Oxoglutarate in the cytosol. oxalosuccinate carboxy-lyase (2-oxoglutarate-forming) (EC 1.1.1.42), encoded by QQR33970_1.
- NADP + D-threo-Isocitric acid <=> H+ + NADPH + Oxalosuccinate in the cytosol. Isocitrate:NADP+ oxidoreductase (EC 1.1.1.42), encoded by QQR33970_1.
- NADP + D-erythro-Isocitric acid <=> H+ + NADPH + Oxalosuccinate in the cytosol. Isocitrate:NADP+ oxidoreductase (EC 1.1.1.42), encoded by QQR33970_1.
- Isocitrate <=> H2O + cis-Aconitate in the cytosol. isocitrate hydro-lyase (cis-aconitate-forming) (EC 4.2.1.3, 4.2.1.4), encoded by QQR33057_1.
- Citrate <=> H2O + cis-Aconitate in the cytosol. citrate hydro-lyase (cis-aconitate-forming) (EC 4.2.1.3, 4.2.1.4), encoded by QQR33057_1.
- D-threo-Isocitric acid <=> H2O + cis-Aconitate in the cytosol. isocitrate hydro-lyase (cis-aconitate-forming) (EC 4.2.1.3, 4.2.1.4), encoded by QQR33057_1.
- D-erythro-Isocitric acid <=> H2O + cis-Aconitate in the cytosol. isocitrate hydro-lyase (cis-aconitate-forming) (EC 4.2.1.3, 4.2.1.4), encoded by QQR33057_1.
- Citrate <=> D-threo-Isocitric acid in the cytosol. citrate hydroxymutase (EC 4.2.1.3, 4.2.1.4), encoded by QQR33057_1.
- NADP + D-threo-Isocitric acid => CO2 + 2-Oxoglutarate + NADPH in the cytosol. Isocitrate:NADP+ oxidoreductase (decarboxylating) (EC 1.1.1.42), encoded by QQR33970_1.
- Citrate <=> D-erythro-Isocitric acid in the cytosol. citrate hydroxymutase (EC 4.2.1.3, 4.2.1.4), encoded by QQR33057_1.
- NADP + D-erythro-Isocitric acid => CO2 + 2-Oxoglutarate + NADPH in the cytosol. Isocitrate:NADP+ oxidoreductase (decarboxylating) (EC 1.1.1.42), encoded by QQR33970_1.
- L-Malate <=> H2O + Fumarate in the cytosol. (S)-malate hydro-lyase (fumarate-forming) (EC 4.2.1.2), encoded by QQR34226_1.
- Fumarate + Menaquinol 8 => Succinate + Menaquinone 8 in the cytosol. fumarate reductase (EC 1.3.5.1), encoded by QQR33131_1 and (QQR33218_1 or QQR34392_1).
- ATP + CoA + Succinate <=> Phosphate + ADP + Succinyl-CoA in the cytosol. Succinate:CoA ligase (ADP-forming) (EC 6.2.1.5), encoded by QQR33814_1 and QQR33815_1.
- Succinate + Ubiquinone-8 => Fumarate + Ubiquinol-8 in the cytosol. fumarate reductase complex (i.e. FRD, involved in anaerobic respiration, repressed in aerobic respiration) (EC 1.3.5.1), encoded by QQR33218_1 or QQR34392_1.
- Fumarate + 2-Demethylmenaquinol 8 => Succinate + 2-Demethylmenaquinone 8 in the cytosol. fumarate reductase (EC 1.3.5.1), encoded by QQR33131_1 and (QQR33218_1 or QQR34392_1).
- Succinate + Ubiquinone-6 => Fumarate + Ubiquinol-6 in the cytosol. Succinic dehydrogenase (EC 1.3.5.1), encoded by QQR33218_1 or QQR34392_1.
- Fumarate [cytosol] + mql7 [extracellular space] <=> Succinate [cytosol] + Menaquinone 7 [extracellular space]. succinate dehydrogenase (menaquinol 7:0 proton) (EC 1.3.5.1), encoded by QQR33131_1 and (QQR33218_1 or QQR34392_1).
- Fumarate [cytosol] + methymenaquinol 7 [extracellular space] => Succinate [cytosol] + methylmenaquinone 7 [extracellular space]. succinate dehydrogenase (methylmenaquinol 7: 0proton) (EC 1.3.5.1), encoded by QQR33131_1 and (QQR33218_1 or QQR34392_1).
- H+ + ATP + CoA + Itaconate <=> Phosphate + ADP + Itaconyl-CoA in the cytosol. Itaconate:CoA ligase (ADP-forming) (EC 6.2.1.5), encoded by QQR33814_1 and QQR33815_1.

Genes: QQR33970_1, QQR33525_1, QQR33648_1, QQR33814_1, QQR33815_1, QQR34226_1, QQR33057_1, QQR33131_1, QQR33218_1, QQR34392_1

Subsystem: TCA cycle V (2-oxoglutarate synthase)